Valine, leucine and isoleucine degradation in Serratia liquefaciens
Subsystem of Serratia_liquefaciens_S45_bc45__testmultiplegenomes_RAST_fbamodel_SEED_model (TheMEMOLab/SalmonMicrobialGenomeAtlas_SMGA), a genome-scale metabolic model of Serratia liquefaciens. It holds 8 reactions and 11 genes.
The model file names no subsystems; reactions are grouped by the subsystem or pathway that their identifiers have in BiGG, VMH, KEGG or MetaCyc, so a group may be only a fragment of its pathway.

1. (2S,3S)-3-hydroxy-2-methylbutanoyl-CoA:NAD+ oxidoreductase (rxn02933_c0), EC 1.1.1.178, 1.1.1.35
   NAD + 2-methyl-3-hydroxy-butyryl-CoA <-> NADH + H+ + 2-Methylacetoacetyl-CoA  (cytosol_0)
   Genes: Serratia_liquefaciens_S45_bc45__testmultiplegenomes.RAST.CDS.3483 or Serratia_liquefaciens_S45_bc45__testmultiplegenomes.RAST.CDS.1647 or Serratia_liquefaciens_S45_bc45__testmultiplegenomes.RAST.CDS.28 or Serratia_liquefaciens_S45_bc45__testmultiplegenomes.RAST.CDS.5355

2. acetyl CoA propanoyl CoA 2 C acetyltransferase (rxn00676_c0), EC 2.3.1.16, 2.3.1.9
   Acetyl-CoA + Propionyl-CoA <-> CoA + 2-Methylacetoacetyl-CoA  (cytosol_0)
   Genes: Serratia_liquefaciens_S45_bc45__testmultiplegenomes.RAST.CDS.701 or Serratia_liquefaciens_S45_bc45__testmultiplegenomes.RAST.CDS.1648 or Serratia_liquefaciens_S45_bc45__testmultiplegenomes.RAST.CDS.3482

3. L-Isoleucine:2-oxoglutarate aminotransferase (rxn01575_c0), EC 2.6.1.42
   2-Oxoglutarate + L-Isoleucine <-> L-Glutamate + 3MOP  (cytosol_0)
   Genes: Serratia_liquefaciens_S45_bc45__testmultiplegenomes.RAST.CDS.2101

4. L-Valine:2-oxoglutarate aminotransferase (rxn00903_c0), EC 2.6.1.42, 2.6.1.6
   2-Oxoglutarate + L-Valine <-> L-Glutamate + 3-Methyl-2-oxobutanoate  (cytosol_0)
   Genes: Serratia_liquefaciens_S45_bc45__testmultiplegenomes.RAST.CDS.2101

5. L-Leucine:2-oxoglutarate aminotransferase (rxn00806_c0), EC 2.6.1.42, 2.6.1.6, 2.6.1.67
   2-Oxoglutarate + L-Leucine <-> L-Glutamate + 4MOP  (cytosol_0)
   Genes: Serratia_liquefaciens_S45_bc45__testmultiplegenomes.RAST.CDS.2101

6. (S)-3-Hydroxyisobutyryl-CoA hydro-lyase (rxn02949_c0), EC 4.2.1.17
   H2O + Methacrylyl-CoA <-> (S)-3-Hydroxyisobutyryl-CoA  (cytosol_0)
   Genes: Serratia_liquefaciens_S45_bc45__testmultiplegenomes.RAST.CDS.5359 or Serratia_liquefaciens_S45_bc45__testmultiplegenomes.RAST.CDS.3483 or Serratia_liquefaciens_S45_bc45__testmultiplegenomes.RAST.CDS.1647 or Serratia_liquefaciens_S45_bc45__testmultiplegenomes.RAST.CDS.3227

7. (2S,3S)-3-Hydroxy-2-methylbutanoyl-CoA hydro-liase (rxn02934_c0), EC 4.2.1.17
   2-methyl-3-hydroxy-butyryl-CoA <-> H2O + Tiglyl-CoA  (cytosol_0)
   Genes: Serratia_liquefaciens_S45_bc45__testmultiplegenomes.RAST.CDS.3483 or Serratia_liquefaciens_S45_bc45__testmultiplegenomes.RAST.CDS.1647 or Serratia_liquefaciens_S45_bc45__testmultiplegenomes.RAST.CDS.5359 or Serratia_liquefaciens_S45_bc45__testmultiplegenomes.RAST.CDS.3227

8. L-Alanine:3-oxopropanoate aminotransferase (rxn02925_c0), EC 2.6.1.18
   L-Alanine + 3-Oxo-2-methylpropanoate <-> Pyruvate + L-3-Amino-isobutyrate  (cytosol_0)
   Genes: Serratia_liquefaciens_S45_bc45__testmultiplegenomes.RAST.CDS.1325